One subsystem of AGORA2 Enterococcus faecium EnGen0321, a genome-scale metabolic model of Enterococcus faecium EnGen0321, version 2.01: 24 reactions and 45 genes.

1. L-Citramalyl-CoA hydro-lyase
   (3S)-citramalyl-CoA(5-) <-> H2O + itaconyl-CoA(5-)  (cytosol)
   Genes: WP_002331205.1

2. acetate kinase, EC 2.7.2.1
   Acetate + ATP <-> Acetyl phosphate + ADP  (cytosol)
   Genes: E6A31_RS11830 or UKM_RS07925

3. phosphotransacetylase, EC 2.3.1.8
   Acetyl-CoA + phosphate <-> Acetyl phosphate + CoA  (cytosol)
   Genes: UKM_RS05790 or pta

4. (R)-Acetoin racemase
   (R)-Acetoin <-> (S)-Acetoin  (cytosol)
   Genes: UKM_RS18875 or UKM_RS08190 or WP_002287380.1 or WP_002300841.1

5. alcohol dehydrogenase (glycerol), EC 1.1.1.1
   D-Glyceraldehyde + H+ + NADH <-> Glycerol + NAD+  (cytosol)
   Genes: E6A31_RS13330 or UKM_RS09600 or E6A31_RS02965 or WP_002303106.1 or WP_002287572.1 or E6A31_RS00955 or E6A31_RS07065 or UKM_RS07100

6. Dihydroxyacetone phosphotransferase, EC 2.7.1.121
   glycerone + Phosphoenolpyruvate -> Dihydroxyacetone phosphate + Pyruvate  (cytosol)
   Genes: UKM_RS10470 or UKM_RS10470 or UKM_RS10480 or UKM_RS10475

7. Methylglyoxal Synthase, EC 4.2.3.3
   Dihydroxyacetone phosphate -> methylglyoxal + phosphate  (cytosol)
   Genes: mgsA or UKM_RS06965

8. Lactoylglutathione Lyase, EC 4.4.1.5
   Reduced glutathione + methylglyoxal -> (R)-S-lactoylglutathionate(1-)  (cytosol)
   Genes: E6A31_RS07350 or gloA or UKM_RS13725

9. Hydroxyacylglutathione Hydrolase, EC 3.1.2.6
   H2O + (R)-S-lactoylglutathionate(1-) -> Reduced glutathione + H+ + D-lactate  (cytosol)
   Genes: UKM_RS17195

10. D-Lactate dehydrogenase irreversible, EC 1.1.2.4, 1.1.2.5
   2 Ferricytochrome c + D-lactate -> 2 Ferrocytochrome C + 2 H+ + Pyruvate  (cytosol)
   Genes: UKM_RS10930 or UKM_RS17550

11. 2-aceto-2-hydroxybutanoate synthase, EC 2.2.1.6
   2-Oxobutanoate + H+ + Pyruvate -> (S)-2-Aceto-2-hydroxybutanoate + CO2  (cytosol)
   Genes: WP_002289620.1

12. D-Lactate Dehydrogenase, EC 1.1.1.28
   D-lactate + NAD+ <-> H+ + NADH + Pyruvate  (cytosol)
   Genes: (UKM_RS17550 or UKM_RS10930) or (UKM_RS17550 or UKM_RS10930)

13. pyruvate formate lyase, EC 2.3.1.54
   CoA + Pyruvate -> Acetyl-CoA + Formate  (cytosol)
   Genes: UKM_RS17725 or (UKM_RS17720 or UKM_RS08605)

14. acetaldehyde dehydrogenase (acetylating), EC 1.2.1.10
   Acetaldehyde + CoA + NAD+ <-> Acetyl-CoA + H+ + NADH  (cytosol)
   Genes: UKM_RS09600

15. Acetyl-CoA:carbon-dioxide ligase (ADP-forming), EC 6.4.1.2
   Acetyl-CoA + Carboxybiotin-carboxyl-carrier protein -> Holocarboxylase (biotin covalent bound to Lys residue of apoC) + Malonyl-CoA  (cytosol)
   Genes: UKM_RS12810 and UKM_RS12805

16. Pyruvate-flavodoxin oxidoreductase (EC 1.2.7.-), EC 1.2.7.1
   Acetyl-CoA + CO2 + Reduced ferredoxin <-> CoA + Oxidized ferredoxin + H+ + Pyruvate  (cytosol)
   Genes: UKM_RS15395

17. pyruvate oxidase, EC 1.2.3.3
   H+ + O2 + phosphate + Pyruvate -> Acetyl phosphate + CO2 + Hydrogen peroxide  (cytosol)
   Genes: UKM_RS04125 or spxB

18. D-lactate dehydrogenase, EC 1.1.2.4
   D-lactate + Ubiquinone-8 -> Pyruvate + Ubiquinol-8  (cytosol)
   Genes: UKM_RS17550 or UKM_RS10930

19. S lactate acetaldehyde lyase formate forming
   L-lactate -> Acetaldehyde + Formate  (cytosol)
   Genes: UKM_RS04235

20. L-Lactate dehydrogenase, irreversible
   2 Ferricytochrome c + L-lactate -> 2 Ferrocytochrome C + 2 H+ + Pyruvate  (cytosol)
   Genes: UKM_RS16600 or E6A31_RS06465 or UKM_RS18925 or E6A31_RS12500

21. L-Lactate dehydrogenase (ubiquinone), EC 1.1.2.3
   L-lactate + Ubiquinone-8 -> Pyruvate + Ubiquinol-8  (cytosol)
   Genes: E6A31_RS06465 or UKM_RS16600 or UKM_RS18925 or E6A31_RS12500

22. L-Lactate dehydrogenase (menaquinone), EC 1.1.2.3
   L-lactate + Menaquinone 8 -> Menaquinol 8 + Pyruvate  (cytosol)
   Genes: E6A31_RS12500 or UKM_RS18925 or E6A31_RS06465 or UKM_RS16600

23. Malic Enzyme (NADP), EC 1.1.1.40
   L-malate + NADP+ -> CO2 + NADPH + Pyruvate  (cytosol)
   Genes: UKM_RS08715

24. Pyrophosphate:acetate phosphotransferase
   Acetate + Diphosphate -> Acetyl phosphate + phosphate  (cytosol)
   Genes: UKM_RS15100 or arcC

Genes: WP_002331205.1, UKM_RS09600, UKM_RS12810, UKM_RS12805, WP_002289620.1, E6A31_RS11830, UKM_RS07925, UKM_RS18875, UKM_RS08190, WP_002287380.1, WP_002300841.1, E6A31_RS13330, E6A31_RS02965, WP_002303106.1, WP_002287572.1, E6A31_RS00955, E6A31_RS07065, UKM_RS07100, UKM_RS10470, UKM_RS10480, UKM_RS10475, UKM_RS10930, UKM_RS17550, UKM_RS17195, UKM_RS04235, E6A31_RS07350, gloA, UKM_RS13725, UKM_RS16600, E6A31_RS06465, UKM_RS18925, E6A31_RS12500, UKM_RS08715, mgsA, UKM_RS06965, UKM_RS17725, UKM_RS17720, UKM_RS08605, UKM_RS15395, UKM_RS15100, arcC, UKM_RS05790, pta, UKM_RS04125, spxB

Subsystem: Pyruvate metabolism